Lactobacillus reuteri strain 105n (Tjmoutinho/Lactobacillus): Glycolysis / Gluconeogenesis
Organism: Limosilactobacillus reuteri
19 reactions and 31 genes.
The model file names no subsystems; reactions are grouped by the subsystem or pathway that their identifiers have in BiGG, VMH, KEGG or MetaCyc, so a group may be only a fragment of its pathway.

1. ITP:oxaloacetate carboxy-lyase (adding ITP; phosphoenolpyruvate-forming) (rxn00519_c), EC 4.1.1.32
   Oxaloacetate + ITP <=> CO2 + Phosphoenolpyruvate + IDP  (cytosol)
   Genes: 1598_._340_._peg_._2191

2. ATP:pyruvate 2-O-phosphotransferase (rxn00148_c), EC 2.7.1.40
   ATP + Pyruvate <=> ADP + Phosphoenolpyruvate + H+  (cytosol)
   Genes: 1598_._340_._peg_._63

3. 2-phospho-D-glycerate hydro-lyase (phosphoenolpyruvate-forming) (rxn00459_c), EC 4.2.1.11
   2-Phospho-D-glycerate <=> H2O + Phosphoenolpyruvate  (cytosol)
   Genes: 1598_._340_._peg_._1206 or (1598_._340_._peg_._1410 or 1598_._340_._peg_._1925 or 1598_._340_._peg_._895)

4. D-Glyceraldehyde-3-phosphate:NAD+ oxidoreductase(phosphorylating) (rxn00781_c), EC 1.2.1.12, 1.2.1.59
   NAD + Phosphate + Glyceraldehyde3-phosphate <=> NADH + H+ + 1,3-Bisphospho-D-glycerate  (cytosol)
   Genes: 1598_._340_._peg_._1209

5. ATP:3-phospho-D-glycerate 1-phosphotransferase (rxn01100_c), EC 2.7.2.3
   ATP + 3-Phosphoglycerate <=> ADP + 1,3-Bisphospho-D-glycerate  (cytosol)
   Genes: 1598_._340_._peg_._1208

6. 3-phospho-D-glycerate 1,2-phosphomutase (rxn01216_c), EC 5.4.2.1, 5.4.2.4
   H+ + 1,3-Bisphospho-D-glycerate <=> DPG  (cytosol)
   Genes: 1598_._340_._peg_._1327

7. GTP:oxaloacetate carboxy-lyase (adding GTP;phosphoenolpyruvate-forming) (rxn00305_c), EC 4.1.1.32
   Oxaloacetate + GTP => CO2 + GDP + Phosphoenolpyruvate  (cytosol)
   Genes: 1598_._340_._peg_._2191

8. (S)-Lactate:NAD+ oxidoreductase (rxn00499_c), EC 1.1.1.27
   NAD + L-Lactate <=> NADH + Pyruvate + H+  (cytosol)
   Genes: (1598_._340_._peg_._127 or 1598_._340_._peg_._1970 or 1598_._340_._peg_._2029 or 1598_._340_._peg_._624 or 1598_._340_._peg_._937) or (1598_._340_._peg_._127 or 1598_._340_._peg_._1970 or 1598_._340_._peg_._2029 or 1598_._340_._peg_._624 or 1598_._340_._peg_._937)

9. pyruvate:thiamin diphosphate acetaldehydetransferase (decarboxylating) (rxn00011_c), EC 1.2.4.1, 2.2.1.6, 4.1.1.1
   Pyruvate + TPP + H+ => CO2 + 2-Hydroxyethyl-ThPP  (cytosol)
   Genes: 1598_._340_._peg_._1005 or (1598_._340_._peg_._1793 and 1598_._340_._peg_._1794)

10. 2-(alpha-Hydroxyethyl)thiamine diphosphate:lipoamide (rxn02342_c), EC 1.2.4.1
   Lipoamide + 2-Hydroxyethyl-ThPP <=> TPP + S-Acetyldihydrolipoamide  (cytosol)
   Genes: 1598_._340_._peg_._1793 and 1598_._340_._peg_._1794

11. acetyl-CoA:enzyme N6-(dihydrolipoyl)lysine S-acetyltransferase (rxn01871_c), EC 2.3.1.12
   Acetyl-CoA + Dihydrolipoamide <=> CoA + S-Acetyldihydrolipoamide  (cytosol)
   Genes: 1598_._340_._peg_._1792

12. D-glyceraldehyde-3-phosphate aldose-ketose-isomerase (rxn00747_c), EC 5.3.1.1
   Glyceraldehyde3-phosphate <=> Glycerone-phosphate  (cytosol)
   Genes: 1598_._340_._peg_._1207 or 1598_._340_._peg_._803 or 1598_._340_._peg_._854

13. 2-Phospho-D-glycerate 2,3-phosphomutase (rxn01106_c), EC 5.4.2.1, 5.4.2.11, 5.4.2.12
   2-Phospho-D-glycerate <=> 3-Phosphoglycerate  (cytosol)
   Genes: 1598_._340_._peg_._584 or 1598_._340_._peg_._985

14. Ethanol:NAD+ oxidoreductase (rxn00543_c), EC 1.1.1.1, 1.1.1.71
   NAD + Ethanol <=> NADH + H+ + Acetaldehyde  (cytosol)
   Genes: (1598_._340_._peg_._1267 or 1598_._340_._peg_._214 or 1598_._340_._peg_._5 or 1598_._340_._peg_._700) or (1598_._340_._peg_._1267 or 1598_._340_._peg_._214 or 1598_._340_._peg_._5 or 1598_._340_._peg_._700)

15. alpha-D-Glucose 1-phosphate 1,6-phosphomutase (rxn00704_c), EC 5.4.2.2, 5.4.2.5
   Glucose-1-phosphate <=> D-glucose-6-phosphate  (cytosol)
   Genes: 1598_._340_._peg_._1400

16. alpha-D-Glucose 6-phosphate ketol-isomerase (rxn01977_c), EC 5.1.3.15, 5.3.1.9
   D-glucose-6-phosphate <=> beta-D-Glucose 6-phosphate  (cytosol)
   Genes: 1598_._340_._peg_._1175

17. beta-D-Glucose 6-phosphate ketol-isomerase (rxn02380_c), EC 5.3.1.9
   beta-D-Glucose 6-phosphate <=> D-fructose-6-phosphate  (cytosol)
   Genes: 1598_._340_._peg_._1175

18. ATP:beta-D-glucose 6-phosphotransferase (rxn01169_c), EC 2.7.1.1, 2.7.1.2
   ATP + beta-D-Glucose <=> ADP + H+ + beta-D-Glucose 6-phosphate  (cytosol)
   Genes: 1598_._340_._peg_._162

19. D-glucose 1-epimerase (rxn01171_c), EC 5.1.3.3
   D-Glucose <=> beta-D-Glucose  (cytosol)
   Genes: 1598_._340_._peg_._1850